# Cardiolipin Biosynthesis CL(18:2(9Z,12Z)/18:1(9Z)/16:0/16:0) (PW300801)

Organism: Mus musculus
Category: Metabolic
Propagated by homology from PW219091

## Reactions among these elements
1. Dihydroxyacetone phosphate + NADH => Glycerol 3-phosphate + NAD; catalyst: Glycerol-3-phosphate dehydrogenase [NAD(+)], cytoplasmic (Gpd1)
2. Linoleoyl-CoA + Glycerol 3-phosphate => Coenzyme A + LysoPA(18:2(9Z,12Z)/0:0); catalyst: Glycerol-3-phosphate acyltransferase (Gpam), glycerol-3-phosphate acyltransferase
3. LysoPA(18:2(9Z,12Z)/0:0) + Oleoyl-CoA => PA(18:2(9Z,12Z)/18:1(9Z)) + Coenzyme A; catalyst: 1-Acyl-sn-glycerol-3-phosphate acyltransferase epsilon (Agpat5)
4. Cytidine triphosphate + PA(18:2(9Z,12Z)/18:1(9Z)) => Pyrophosphate + CDP-DG(18:2(9Z,12Z)/18:1(9Z)); catalyst: Phosphatidate cytidylyltransferase 2 (Cds2)
5. CDP-DG(18:2(9Z,12Z)/18:1(9Z)) + Glycerol 3-phosphate => PGP(18:2(9Z,12Z)/18:1(9Z)) + Cytidine monophosphate; catalyst: CDP-diacylglycerol--glycerol-3-phosphate 3-phosphatidyltransferase, mitochondrial (Pgs1)

## Proteins
Glycerol-3-phosphate dehydrogenase [NAD(+)], cytoplasmic (Gpd1, P13707); Glycerol-3-phosphate dehydrogenase [NAD(+)], cytoplasmic (Gpd1, Q5DTS5); 1-Acyl-sn-glycerol-3-phosphate acyltransferase epsilon (Agpat5, Q9D1E8); 1-acyl-sn-glycerol-3-phosphate acyltransferase epsilon (Agpat5, Q8CGN6); Phosphatidate cytidylyltransferase 2 (Cds2, Q99L43); Phosphatidate cytidylyltransferase 2 (Cds2, Q6NSU1); CDP-diacylglycerol--glycerol-3-phosphate 3-phosphatidyltransferase, mitochondrial (Pgs1, Q8BHF7); CDP-diacylglycerol--glycerol-3-phosphate 3-phosphatidyltransferase, mitochondrial (Pgs1, Q8R4R7); Phosphatidylglycerophosphatase and protein-tyrosine phosphatase 1 (Ptpmt1, Q66GT5); Phosphatidylglycerophosphatase and protein-tyrosine phosphatase 1 (Ptpmt1, Q9D622); Glycerol-3-phosphate acyltransferase; Cardiolipin synthase

## Genes in the diagram
Gpam, Crls1

## Metabolites
CDP-DG(16:0/16:0); CDP-DG(18:2(9Z,12Z)/18:1(9Z)); Coenzyme A; Cytidine monophosphate; Cytidine triphosphate; Dihydroxyacetone phosphate; Glycerol 3-phosphate; Hydrogen Ion; Linoleoyl-CoA; LysoPA(18:2(9Z,12Z)/0:0); NAD; NADH; Oleoyl-CoA; PA(18:2(9Z,12Z)/18:1(9Z)); PG(16:0/16:0); PGP(18:2(9Z,12Z)/18:1(9Z)); Phosphate; Pyrophosphate; Water

## Description
Cardiolipin (CL) is an important component of the inner mitochondrial membrane where it constitutes about 20% of the total lipid composition. It is essential for the optimal function of numerous enzymes that are involved in mitochondrial energy metabolism (Wikipedia). Cardiolipin biosynthesis occurs mainly in the mitochondria, but there also exists an alternative synthesis route for CDP-diacylglycerol that takes place in the endoplasmic reticulum. This second route may supplement this pathway. All membrane-localized enzymes are coloured dark green in the image. First, dihydroxyacetone phosphate (or glycerone phosphate) from glycolysis is used by the cytosolic enzyme glycerol-3-phosphate dehydrogenase [NAD(+)] to synthesize sn-glycerol 3-phosphate. Second, the mitochondrial outer membrane enzyme glycerol-3-phosphate acyltransferase esterifies an acyl-group to the sn-1 position of sn-glycerol 3-phosphate to form 1-acyl-sn-glycerol 3-phosphate (lysophosphatidic acid or LPA). Third, the enzyme 1-acyl-sn-glycerol-3-phosphate acyltransferase converts LPA into phosphatidic acid (PA or 1,2-diacyl-sn-glycerol 3-phosphate) by esterifying an acyl-group to the sn-2 position of the glycerol backbone. PA is then transferred to the inner mitochondrial membrane to continue cardiolipin synthesis. Fourth, magnesium-dependent phosphatidate cytidylyltransferase catalyzes the conversion of PA into CDP-diacylglycerol. Fifth, CDP-diacylglycerol--glycerol-3-phosphate 3-phosphatidyltransferase synthesizes phosphatidylglycerophosphate (PGP). Sixth, phosphatidylglycerophosphatase and protein-tyrosine phosphatase dephosphorylates PGP to form phosphatidylglycerol (PG). Last, cardiolipin synthase catalyzes the synthesis of cardiolipin by transferring a phosphatidyl group from a second CDP-diacylglycerol to PG. It requires a divalent metal cation cofactor.